pyrimidine deoxyribonucleotide phosphorylation in an organism or community that the file does not name
Subsystem of SRR22360828_bin.6 (ParkinsonLab/Chicken_microbiome), a genome-scale metabolic model of an organism or community that the file does not name. It holds 13 reactions and 2 genes.

- ATP + 2'-Deoxy-5-hydroxymethylcytidine-5'-diphosphate <-> ADP + 2'-Deoxy-5-hydroxymethylcytidine-5'-triphosphate in the cytosol. ATP:2'-deoxy-5-hydroxymethylcytidine-5'-diphosphate phosphotransferase (EC 2.7.4.6), encoded by k141_17382_2547_2987. KEGG R00139; MetaNetX MNXR106405.
- ATP + UDP <-> ADP + UTP in the cytosol. ATP:UDP phosphotransferase (EC 2.7.4.6), encoded by k141_17382_2547_2987. KEGG R00156; MetaNetX MNXR101935.
- ATP + GDP <-> ADP + GTP in the cytosol. ATP:GDP phosphotransferase (EC 2.7.4.6), encoded by k141_17382_2547_2987. KEGG R00330; MetaNetX MNXR96119.
- ATP + NDP <-> ADP + NTP in the cytosol. ATP:nucleoside-diphosphate phosphotransferase (EC 2.7.4.6), encoded by k141_17382_2547_2987. KEGG R00331; MetaNetX MNXR106478.
- ATP + CDP <-> ADP + CTP in the cytosol. ATP:CDP phosphotransferase (EC 2.7.4.6), encoded by k141_17382_2547_2987. KEGG R00570; MetaNetX MNXR101936.
- ATP + IDP <-> ADP + ITP in the cytosol. ATP:IDP phosphotransferase (EC 2.7.4.6), encoded by k141_17382_2547_2987. KEGG R00722; MetaNetX MNXR101941.
- ATP + dADP <-> ADP + dATP in the cytosol. ATP:dADP phosphotransferase (EC 2.7.4.6), encoded by k141_17382_2547_2987. KEGG R01137; MetaNetX MNXR101940.
- ATP + dGDP <-> ADP + dGTP in the cytosol. ATP:dGDP phosphotransferase (EC 2.7.4.6), encoded by k141_17382_2547_2987. KEGG R01857; MetaNetX MNXR96118.
- ATP + dTDP <-> ADP + TTP in the cytosol. ATP:dTDP phosphotransferase (EC 2.7.4.6), encoded by k141_17382_2547_2987. KEGG R02093; MetaNetX MNXR101937.
- ATP + dCDP <-> ADP + dCTP in the cytosol. ATP:dCDP phosphotransferase (EC 2.7.4.6), encoded by k141_17382_2547_2987. KEGG R02326; MetaNetX MNXR101939.
- ATP + dUDP <-> ADP + dUTP in the cytosol. ATP:dUDP phosphotransferase (EC 2.7.4.6), encoded by k141_17382_2547_2987. KEGG R02331; MetaNetX MNXR101938.
- ATP + dIDP <-> ADP + dITP in the cytosol. ATP:dIDP phosphotransferase (EC 2.7.4.6), encoded by k141_17382_2547_2987. KEGG R03530; MetaNetX MNXR101934.
- ATP + Deoxynucleoside phosphate <-> ADP + Deoxynucleoside diphosphate in the cytosol. ATP:deoxynucleoside-phosphate phosphotransferase (EC 2.7.4.25, 2.7.4.14, 2.7.4.13), encoded by k141_62927_1443_778.

Genes: k141_17382_2547_2987, k141_62927_1443_778